Tyrosine metabolism in Enterococcus faecium E1861
Subsystem of AGORA2 Enterococcus faecium E1861, a genome-scale metabolic model of Enterococcus faecium E1861, version 2.01. It holds 5 reactions and 9 genes.

reaction | equation | compartment | EC | gene rule | PMID
3-Hydroxy-L-Tyrosine Carboxy-Lyase | L-dopa + H+ => CO2 + Dopamine | cytosol | 4.1.1.28 | 1138914.3.1378.peg or 1138914.3.1447.peg or 1138914.3.1448.peg | -
prephenate dehydrogenase | NAD+ + Prephenate => 3-(4-hydroxyphenyl)pyruvate + CO2 + NADH | cytosol | 1.3.1.12 | 1138914.3.607_15.peg | -
Tyrosine Transaminase | 2-Oxoglutarate + L-tyrosine <=> 3-(4-hydroxyphenyl)pyruvate + L-glutamate | cytosol | 2.6.1.1, 2.6.1.5, 2.6.1.57, 2.6.1.9 | 1138914.3.1038_21.peg or 1138914.3.1225_21.peg or 1138914.3.534_21.peg or 1138914.3.881_21.peg | -
PrephenateNADP+ oxidoreductase(decarboxylating) | NADP+ + Prephenate => 3-(4-hydroxyphenyl)pyruvate + CO2 + NADPH | cytosol | 1.3.1.13 | OK5_RS09165 | -
L-Tyrosine Carboxy-Lyase | H+ + L-tyrosine => CO2 + Tyramine | cytosol | 4.1.1.25, 4.1.1.28 | 1138914.3.1378.peg or 1138914.3.1447.peg or 1138914.3.1448.peg | -